L-phenylalanine degradation IV (mammalian, via side chain) in Phaeodactylum tricornutum
Subsystem of 16bestgem Phaeodactylum tricornutum, a genome-scale metabolic model of Phaeodactylum tricornutum. It holds 4 reactions and 19 genes.

- L-phenylalanine + H+ -> 2-phenylethylamine + CO2 in the cytosol. L-Phenylalanine carboxy-lyase, encoded by PHATRDRAFT_17671.
- 2-phenylethylamine + dioxygen + H2O -> phenylacetaldehyde + ammonium + hydrogen peroxide in the cytosol. phenylethylamine oxidase, encoded by (PHATRDRAFT_12808) or (PHATRDRAFT_17914) or (PHATRDRAFT_54119) or (PHATRDRAFT_47887) or (PHATR_10438 and PHATRDRAFT_15806 and PHATRDRAFT_43187 and PHATRDRAFT_54051) or (PHATRDRAFT_47005).
- L-phenylalanine + 2-oxoglutarate <-> 3-phenyl-2-oxopropanoate + L-glutamate in the cytosol. aspartate transaminase, encoded by (PHATRDRAFT_23059) or (PHATRDRAFT_22909) or (PHATRDRAFT_bd870) or (PHATRDRAFT_23871) or (PHATRDRAFT_23871 and PHATRDRAFT_23059) or (PHATRDRAFT_3267 and PHATRDRAFT_43288) or (PHATR_10418) or (PHATRDRAFT_43315).
- 3-phenyl-2-oxopropanoate + dioxygen -> (2-hydroxyphenyl)acetate + CO2 in the cytosol. 2-oxo-3-phenylpropanoate dioxygenase, encoded by PHATRDRAFT_1785.

Genes: PHATRDRAFT_17671, PHATRDRAFT_23059, PHATRDRAFT_22909, PHATRDRAFT_bd870, PHATRDRAFT_23871, PHATRDRAFT_3267, PHATRDRAFT_43288, PHATR_10418, PHATRDRAFT_43315, PHATRDRAFT_1785, PHATRDRAFT_12808, PHATRDRAFT_17914, PHATRDRAFT_54119, PHATRDRAFT_47887, PHATR_10438, PHATRDRAFT_15806, PHATRDRAFT_43187, PHATRDRAFT_54051, PHATRDRAFT_47005